Viral life cycle - HIV-1 - Corynebacterium sp. NML98-0116
KEGG pathway corn03250
Organism: Corynebacterium sp. NML98-0116 (Prokaryotes > Bacteria > Actinomycetota > Corynebacterium)
Genes are placed on KEGG's reference pathway by orthology. The organism may not use every step.
Only part of this genome's gene assignments is listed here.
Class: Genetic Information Processing > Information processing in viruses

Genes
  BJP05_10610: peptidylprolyl isomerase [K03767; EC 5.2.1.8]
